KBase model GCF_001454945.1: Glyoxylate and dicarboxylate metabolism
Organism: Intestinimonas butyriciproducens
6 reactions and 13 genes.
The model file names no subsystems; reactions are grouped by the subsystem or pathway that their identifiers have in BiGG, VMH, KEGG or MetaCyc, so a group may be only a fragment of its pathway.

reaction | equation | compartment | EC | gene rule | PMID
(3R)-3-Hydroxybutanoyl-CoA hydro-lyase | (R)-3-Hydroxybutanoyl-CoA <=> H2O + Crotonyl-CoA | cytosol | 4.2.1.55 | IB211_RS06860 and IB211_RS02720 and IB211_RS11795 and IB211_RS00730 and IB211_RS11965 | -
(R,R)-tartrate hydro-lyase (oxaloacetate-forming) | Tartrate => H2O + Oxaloacetate | cytosol | 4.2.1.32 | IB211_RS14935 or IB211_RS14940 | -
hydrogen-peroxide:hydrogen-peroxide oxidoreductase | 2 H2O2 <=> 2 H2O + O2 | cytosol | 1.11.1.21, 1.11.1.6 | IB211_RS08480 | -
4-hydroxy-2-oxoglutarate glyoxylate-lyase (pyruvate-forming) | 4-Hydroxy-2-oxoglutarate <=> Pyruvate + Glyoxalate | cytosol | 4.1.3.16, 4.1.3.42 | IB211_RS01475 and IB211_RS03585 and IB211_RS03580 | -
aldehyde dehydrogenase (glyoxylate, NAD) | H2O + NAD + Glyoxalate <=> NADH + 2 H+ + Oxalate | cytosol | - | IB211_RS13585 | -
2-Phosphoglycolate phosphohydrolase | H2O + 2-Phosphoglycolate => Phosphate + Glycolate | cytosol | 3.1.3.18 | IB211_RS07715 | -